One subsystem of Rectum.out.p_ctg.gfa.seq.fa.len.circular.fa.090 (ParkinsonLab/ChickenGIT_modeling), a genome-scale metabolic model of an organism or community that the file does not name: 17 reactions and 2 genes.

reaction | equation | compartment | EC | gene rule | PMID
Ethanol:NAD+ oxidoreductase | NAD + Ethanol <-> H+ + NADH + Acetaldehyde | cytosol | 1.1.1.1 | Rectum_out_p_ctg_gfa_seq_fa_len_circular_477059_479638 | -
Glycerol:NAD+ oxidoreductase | NAD + Glycerol <-> H+ + NADH + D-Glyceraldehyde | cytosol | 1.1.1.1 | Rectum_out_p_ctg_gfa_seq_fa_len_circular_477059_479638 | -
Retinol:NAD+ oxidoreductase | NAD + Retinol <-> H+ + NADH + Retinal | cytosol | 1.1.1.1 | Rectum_out_p_ctg_gfa_seq_fa_len_circular_477059_479638 | -
Propane-1,3-diol:NAD+ 1-oxidoreductase | H+ + NADH + Propanal <-> NAD + Optal | cytosol | 1.1.1.1 | Rectum_out_p_ctg_gfa_seq_fa_len_circular_477059_479638 or Rectum_out_p_ctg_gfa_seq_fa_len_circular_924873_926033 | -
Phenylethylalcohol:NAD+ oxidoreductase | NAD + 2-phenylethanol <-> H+ + NADH + alpha-Tolualdehyde | cytosol | 1.1.1.1 | Rectum_out_p_ctg_gfa_seq_fa_len_circular_477059_479638 | -
4-Hydroxyphenylethanol:NAD+ oxidoreductase | NAD + Tyrosol <-> H+ + NADH + 4-Hydroxyphenylacetaldehyde | cytosol | 1.1.1.1 | Rectum_out_p_ctg_gfa_seq_fa_len_circular_477059_479638 | -
rxn03282 | NAD + 5beta-Cholestane-3alpha,7alpha,26-triol <-> H+ + NADH + 3alpha,7alpha-Dihydroxy-5beta-cholestan-26-al | cytosol | 1.1.1.1 | Rectum_out_p_ctg_gfa_seq_fa_len_circular_477059_479638 | -
3,4-Dihydroxyphenylethyleneglycol:NAD+ oxidoreductase | NAD + 3,4-Dihydroxyphenylethyleneglycol <-> H+ + NADH + 3,4-Dihydroxymandelaldehyde | cytosol | 1.1.1.1 | Rectum_out_p_ctg_gfa_seq_fa_len_circular_477059_479638 | -
3-Methylbutanol:NAD(P) oxidoreductase | NAD + Isoamyl alcohol <-> H+ + NADH + 3-Methylbutanal | cytosol | 1.1.1.1 | Rectum_out_p_ctg_gfa_seq_fa_len_circular_477059_479638 | -
1-hydroxymethylnaphthalene:NAD+ oxidoreductase | NAD + 1-Naphthalenemethanol <-> H+ + NADH + 1-Naphthaldehyde | cytosol | 1.1.1.1 | Rectum_out_p_ctg_gfa_seq_fa_len_circular_477059_479638 | -
(2-naphthyl)methanol:NAD+ oxidoreductase | NAD + (2-Naphthyl)methanol <-> H+ + NADH + 2-Naphthaldehyde | cytosol | 1.1.1.1 | Rectum_out_p_ctg_gfa_seq_fa_len_circular_477059_479638 | -
Trichloroethanol:NAD+ oxidoreductase | H+ + NADH + Chloral hydrate -> H2O + NAD + Trichloroethanol | cytosol | 1.1.1.1 | Rectum_out_p_ctg_gfa_seq_fa_len_circular_477059_479638 | -
alcophosphamide:NAD+ oxidoreductase | H+ + NADH + Aldophosphamide <-> NAD + Alcophosphamide | cytosol | 1.1.1.1 | Rectum_out_p_ctg_gfa_seq_fa_len_circular_477059_479638 | -
2-phenyl-1,3-propanediol monocarbamate:NAD+ oxidoreductase | NAD + 2-Phenyl-1,3-propanediol monocarbamate <-> H+ + NADH + 3-Carbamoyl-2-phenylpropionaldehyde | cytosol | 1.1.1.1 | Rectum_out_p_ctg_gfa_seq_fa_len_circular_477059_479638 | -
4-hydroxy-5-phenyltetrahydro-1,3-oxazin-2-one:NAD+ oxidoreductase | NAD + 4-Hydroxy-5-phenyltetrahydro-1,3-oxazin-2-one <-> H+ + NADH + 5-Phenyl-1,3-oxazinane-2,4-dione | cytosol | 1.1.1.1 | Rectum_out_p_ctg_gfa_seq_fa_len_circular_477059_479638 | -
trans-3-Chloro-2-propene-1-ol:NAD+ oxidoreductase | NAD + trans-3-Chloro-2-propene-1-ol <-> H+ + NADH + 3-Chloroallyl aldehyde | cytosol | 1.1.1.1 | Rectum_out_p_ctg_gfa_seq_fa_len_circular_477059_479638 | -
cis-3-Chloro-2-propene-1-ol:NAD+ oxidoreductase | NAD + cis-3-Chloro-2-propene-1-ol <-> H+ + NADH + cis-3-Chloroallyl aldehyde | cytosol | 1.1.1.1 | Rectum_out_p_ctg_gfa_seq_fa_len_circular_477059_479638 | -

Subsystem: pyruvate fermentation to isobutanol (engineered)